One subsystem of Lactobacillus zymae DSM 19395 (Tjmoutinho/Lactobacillus), a genome-scale metabolic model of Levilactobacillus zymae DSM 19395: 4 reactions and 10 genes.
The model file names no subsystems; reactions are grouped by the subsystem or pathway that their identifiers have in BiGG, VMH, KEGG or MetaCyc, so a group may be only a fragment of its pathway.

- NAD + Glycerol ⇌ NADH + H+ + Glycerone in the cytosol. glycerol:NAD+ 2-oxidoreductase (EC 1.1.1.6), encoded by 1423817_._3_._peg_._403 or 1423817_._3_._peg_._403.
- ATP + Glycerol ⇌ ADP + H+ + Glycerol-3-phosphate in the cytosol. ATP:glycerol 3-phosphotransferase (EC 2.7.1.30), encoded by 1423817_._3_._peg_._2141 or 1423817_._3_._peg_._2173.
- NAD + Glycerol ⇌ NADH + H+ + D-Glyceraldehyde in the cytosol. Glycerol:NAD+ oxidoreductase (EC 1.1.1.-, 1.1.1.1, 1.1.1.21), encoded by 1423817_._3_._peg_._116 or 1423817_._3_._peg_._2424 or 1423817_._3_._peg_._250 or 1423817_._3_._peg_._396 or 1423817_._3_._peg_._642 or 1423817_._3_._peg_._670.
- NAD + 1,3-Propanediol ⇌ NADH + H+ + 3-Hydroxypropanal in the cytosol. propane-1,3-diol:NAD+ 1-oxidoreductase (EC 1.1.1.202), encoded by 1423817_._3_._peg_._1906 or 1423817_._3_._peg_._1906.

Subsystem: Glycerolipid metabolism